Model Exported from COBRA Toolbox (emilpaulitz/PCM): Reactions with no subsystem (part 1 of 3)
Organism: an organism or community that the file does not name
676 reactions and 525 genes.

- prot_pool -> prot_A0A1I9LMN9 in the chloroplast. usage_prot_A0A1I9LMN9, encoded by At3g55870.
- prot_pool -> prot_B5X4Z4 in the chloroplast. usage_prot_B5X4Z4, encoded by At4g37670.
- prot_pool -> prot_B9DFU2 in the chloroplast. usage_prot_B9DFU2, encoded by At2g26170.
- prot_pool -> prot_B9DHD3 in the chloroplast. usage_prot_B9DHD3, encoded by At5g10330.
- prot_pool -> prot_F4I907 in the chloroplast. usage_prot_F4I907, encoded by At1g17650.
- prot_pool -> prot_F4IPY2 in the chloroplast. usage_prot_F4IPY2, encoded by At2g31170.
- prot_pool -> prot_F4JHA2 in the chloroplast. usage_prot_F4JHA2, encoded by At4g02260.
- prot_pool -> prot_F4JJT9 in the chloroplast. usage_prot_F4JJT9, encoded by At4g33760.
- prot_pool -> prot_F4KE63 in the chloroplast. usage_prot_F4KE63, encoded by At5g16715.
- prot_pool -> prot_G00005 in the chloroplast. usage_prot_G00005, encoded by ATBla_1_1G49770.
- prot_pool -> prot_G00010 in the chloroplast. usage_prot_G00010, encoded by ATBla_1_1G17420.
- prot_pool -> prot_G00015 in the chloroplast. usage_prot_G00015, encoded by ATBla_1_1G66620.
- prot_pool -> prot_G00017 in the chloroplast. usage_prot_G00017, encoded by ATBla_1_1G71360.
- prot_pool -> prot_G00021 in the chloroplast. usage_prot_G00021, encoded by ATBla_1_1G12410.
- prot_pool -> prot_G00024 in the chloroplast. usage_prot_G00024, encoded by ATBla_1_1G39320.
- prot_pool -> prot_G00027 in the chloroplast. usage_prot_G00027, encoded by ATBla_1_1G17120.
- prot_pool -> prot_G00030 in the chloroplast. usage_prot_G00030, encoded by ATBla_1_1G27280.
- prot_pool -> prot_G00033 in the chloroplast. usage_prot_G00033, encoded by ATBla_1_1G14490.
- prot_pool -> prot_G00050 in the chloroplast. usage_prot_G00050, encoded by ATBla_1_1G28340.
- prot_pool -> prot_G00055 in the chloroplast. usage_prot_G00055, encoded by ATBla_1_1G36830.
- Pyruvate + H+, proton + (R)-N6-lipoyl-L-lysyl-[protein] + 0.0210997 prot_G00055 -> (R)-N6-(S8-acetyldihydrolipoyl)-L-lysine residue + CO2, carbon dioxide in the chloroplast. pyruvate:[dihydrolipoyllysine-residue acetyltransferase]-lipoyllysine 2-oxidoreductase (decarboxylating, acceptor-acetylating) (EC 1.2.4.1), encoded by ATBla_1_1G36830.
- NADPH + CO2, carbon dioxide + 0.44804 prot_standard -> NADP+ + Formate in the chloroplast. formate:NADP+ oxidoreductase (reversible) (EC 1.17.1.10), no gene assigned. Evidence and GPR from Uniprot or BRENDA
- NADP+ + Formate + 0.44804 prot_standard -> NADPH + CO2, carbon dioxide in the chloroplast. formate:NADP+ oxidoreductase (EC 1.17.1.10), no gene assigned. Evidence and GPR from Uniprot or BRENDA
- prot_pool -> prot_G00056 in the chloroplast. usage_prot_G00056, encoded by ATBla_1_1G22160.
- prot_pool -> prot_G00062 in the chloroplast. usage_prot_G00062, encoded by ATBla_1_1G25060.
- prot_pool -> prot_G00067 in the chloroplast. usage_prot_G00067, encoded by ATBla_1_1G38900.
- prot_pool -> prot_G00072 in the chloroplast. usage_prot_G00072, encoded by ATBla_1_1G38020.
- prot_pool -> prot_G00075 in the chloroplast. usage_prot_G00075, encoded by ATBla_1_1G27140.
- prot_pool -> prot_G00076 in the chloroplast. usage_prot_G00076, encoded by ATBla_1_1G59590.
- prot_pool -> prot_G00079 in the chloroplast. usage_prot_G00079, encoded by ATBla_1_1G69360.
- prot_pool -> prot_G00081 in the chloroplast. usage_prot_G00081, encoded by ATBla_1_1G41400.
- prot_pool -> prot_G00083 in the chloroplast. usage_prot_G00083, encoded by ATBla_1_1G72370.
- prot_pool -> prot_G00084 in the chloroplast. usage_prot_G00084, encoded by ATBla_1_1G37920.
- prot_pool -> prot_G00089 in the chloroplast. usage_prot_G00089, encoded by ATBla_1_1G42540.
- prot_pool -> prot_G00095 in the chloroplast. usage_prot_G00095, encoded by ATBla_1_1G72410.
- prot_pool -> prot_G00100 in the chloroplast. usage_prot_G00100, encoded by ATBla_1_1G44620.
- prot_pool -> prot_G00117 in the chloroplast. usage_prot_G00117, encoded by ATBla_1_1G66990.
- prot_pool -> prot_G00120 in the chloroplast. usage_prot_G00120, encoded by ATBla_1_1G38460.
- prot_pool -> prot_G00127 in the chloroplast. usage_prot_G00127, encoded by ATBla_1_1G36610.
- Adenosine 5-triphosphate + 2 H+, proton + Bicarbonate + 3.20594 prot_G00127 -> Adenosine 5-diphosphate + Carboxyphosphate in the chloroplast. ATP:HCO3- phosphotransferase (EC 6.3.5.5), encoded by ATBla_1_1G36610.
- Adenosine 5-diphosphate + 3 H+, proton + D-Ribose 5-phosphate + 0.44804 prot_standard -> Orthophosphate + ADP-ribose in the chloroplast. ADP:D-ribose-5-phosphate adenylyltransferase (EC 2.7.7.35), no gene assigned. Evidence and GPR from Uniprot or BRENDA
- Adenosine 5-diphosphate + H+, proton + Sucrose + 0.647426 prot_Q00917 -> D-Fructose + ADP-Glucose in the chloroplast. ADP-glucose:D-fructose 2-alpha-D-glucosyltransferase (EC 2.4.1.13), encoded by At5g49190. Evidence and GPR from Uniprot or BRENDA
- D-Fructose + ADP-Glucose + 0.647426 prot_Q00917 -> Adenosine 5-diphosphate + H+, proton + Sucrose in the chloroplast. ADP-glucose:D-fructose 2-alpha-D-glucosyltransferase (reversible) (EC 2.4.1.13), encoded by At5g49190. Evidence and GPR from Uniprot or BRENDA
- H2O, water + NADH + 2 H+, proton + 0.44804 prot_standard -> (6S)-6beta-Hydroxy-1,4,5,6-tetrahydronicotinamide-adenine dinucleotide in the chloroplast. spontaneous NADH damaging; MNXR117736, no gene assigned.
- NADH + H+, proton + Glutathione disulfide + 0.28052 prot_G00862 -> 2 Glutathione + NAD+ in the chloroplast. glutathione:NAD+ oxidoreductase (reversible) (EC 1.8.1.7), encoded by ATBla_1_3G50220.
- 2 Glutathione + NAD+ + 0.261826 prot_G00862 -> NADH + H+, proton + Glutathione disulfide in the chloroplast. glutathione:NAD+ oxidoreductase (EC 1.8.1.7), encoded by ATBla_1_3G50220.
- Glutamate + H+, proton + 0.44804 prot_standard -> D-Glutamate in the chloroplast. glutamate racemase (EC 5.1.1.3), no gene assigned. Evidence exists only for production of D-glutamate, so there must be some way to get rid of it
- D-Glutamate + 0.44804 prot_standard -> Glutamate + H+, proton in the chloroplast. glutamate racemase (reversible) (EC 5.1.1.3), no gene assigned. Evidence exists only for production of D-glutamate, so there must be some way to get rid of it
- Phosphoenolpyruvate + H+, proton + Guanosine diphosphate + 0.00453322 prot_G00300 + 0.00471225 prot_G00753 -> Pyruvate + Guanosine triphosphate in the chloroplast. GTP:pyruvate 2-O-phosphotransferase (EC 2.7.1.40), encoded by ATBla_1_1G38960 and ATBla_1_3G32200.
- Pyruvate + D-Glutamate + 0.0335498 prot_Q8L493 -> alpha-Ketoglutarate, 2-Oxoglutarate + H+, proton + D-Alanine in the chloroplast. D-alanine:2-oxoglutarate aminotransferase (reversible) (EC 2.6.1.21), encoded by At5g57850. Imported from aragem model, gpr from Uniprot
- alpha-Ketoglutarate, 2-Oxoglutarate + H+, proton + D-Alanine + 0.0335498 prot_Q8L493 -> Pyruvate + D-Glutamate in the chloroplast. D-alanine:2-oxoglutarate aminotransferase (EC 2.6.1.21), encoded by At5g57850. Imported from aragem model, gpr from Uniprot
- Pyruvate + H+, proton + (R)-N6-lipoyl-L-lysyl-[protein] + 0.0225383 prot_G00245 -> (R)-N6-(S8-acetyldihydrolipoyl)-L-lysine residue + CO2, carbon dioxide in the chloroplast. pyruvate:[dihydrolipoyllysine-residue acetyltransferase]-lipoyllysine 2-oxidoreductase (decarboxylating, acceptor-acetylating) (EC 1.2.4.1), encoded by ATBla_1_1G10080.
- Pyruvate + H+, proton + (R)-N6-lipoyl-L-lysyl-[protein] + 0.0209608 prot_G00625 -> (R)-N6-(S8-acetyldihydrolipoyl)-L-lysine residue + CO2, carbon dioxide in the chloroplast. pyruvate:[dihydrolipoyllysine-residue acetyltransferase]-lipoyllysine 2-oxidoreductase (decarboxylating, acceptor-acetylating) (EC 1.2.4.1), encoded by ATBla_1_2G33870.
- Pyruvate + 2-(alpha-Hydroxyethyl)thiamine diphosphate + 1.04377 prot_G00942 -> ThPP, Thiamine pyrophosphate + 2-Acetolactate in the chloroplast. 2-Acetolactate pyruvate-lyase (carboxylating) (reversible) (EC 2.2.1.6), encoded by ATBla_1_3G44340.
- ThPP, Thiamine pyrophosphate + 2-Acetolactate + 1.13234 prot_G00942 -> Pyruvate + 2-(alpha-Hydroxyethyl)thiamine diphosphate in the chloroplast. 2-Acetolactate pyruvate-lyase (carboxylating) (EC 2.2.1.6), encoded by ATBla_1_3G44340.
- H+, proton + 2-Oxobutanoate + 2-(alpha-Hydroxyethyl)thiamine diphosphate + 5.09234 prot_G00942 -> ThPP, Thiamine pyrophosphate + (S)-2-Aceto-2-hydroxybutanoate in the chloroplast. (S)-2-Aceto-2-hydroxybutanoate pyruvate-lyase (carboxylating) (EC 2.2.1.6), encoded by ATBla_1_3G44340.
- ThPP, Thiamine pyrophosphate + (S)-2-Aceto-2-hydroxybutanoate + 1.13234 prot_G00942 -> H+, proton + 2-Oxobutanoate + 2-(alpha-Hydroxyethyl)thiamine diphosphate in the chloroplast. (S)-2-Aceto-2-hydroxybutanoate pyruvate-lyase (carboxylating) (reversible) (EC 2.2.1.6), encoded by ATBla_1_3G44340.
- Phosphoenolpyruvate + H+, proton + Guanosine diphosphate + 0.00471225 prot_G00753 + 0.00459929 prot_G01276 -> Pyruvate + Guanosine triphosphate in the chloroplast. GTP:pyruvate 2-O-phosphotransferase (EC 2.7.1.40), encoded by ATBla_1_3G32200 and ATBla_1_5G51680.
- Phosphoenolpyruvate + H+, proton + CDP + 0.00453322 prot_G00300 + 0.00471225 prot_G00753 -> Pyruvate + Cytidine triphosphate in the chloroplast. CTP:pyruvate 2-O-phosphotransferase (EC 2.7.1.40), encoded by ATBla_1_1G38960 and ATBla_1_3G32200.
- H+, proton + D-Fructose 6-phosphate + Cytidine triphosphate + 0.226403 prot_G00558 -> CDP + Fructose 1,6-bisphosphate in the chloroplast. CTP:D-fructose-6-phosphate 1-phosphotransferase (EC 2.7.1.11), encoded by ATBla_1_2G22350.
- Phosphoenolpyruvate + H+, proton + CDP + 0.00471225 prot_G00753 + 0.00459929 prot_G01276 -> Pyruvate + Cytidine triphosphate in the chloroplast. CTP:pyruvate 2-O-phosphotransferase (EC 2.7.1.40), encoded by ATBla_1_3G32200 and ATBla_1_5G51680.
- H+, proton + D-Fructose 6-phosphate + Cytidine triphosphate + 0.226574 prot_G01224 -> CDP + Fructose 1,6-bisphosphate in the chloroplast. CTP:D-fructose-6-phosphate 1-phosphotransferase (EC 2.7.1.11), encoded by ATBla_1_5G60310.
- Uridine diphosphate + Phosphoenolpyruvate + H+, proton + 0.00453322 prot_G00300 + 0.00471225 prot_G00753 -> Pyruvate + Uridine triphosphate in the chloroplast. UTP:pyruvate 2-O-phosphotransferase (EC 2.7.1.40), encoded by ATBla_1_1G38960 and ATBla_1_3G32200.
- Uridine triphosphate + H+, proton + D-Fructose 6-phosphate + 0.226403 prot_G00558 -> Uridine diphosphate + Fructose 1,6-bisphosphate in the chloroplast. UTP:D-fructose-6-phosphate 1-phosphotransferase (EC 2.7.1.11), encoded by ATBla_1_2G22350.
- Uridine diphosphate + Phosphoenolpyruvate + H+, proton + 0.00471225 prot_G00753 + 0.00459929 prot_G01276 -> Pyruvate + Uridine triphosphate in the chloroplast. UTP:pyruvate 2-O-phosphotransferase (EC 2.7.1.40), encoded by ATBla_1_3G32200 and ATBla_1_5G51680.
- Uridine triphosphate + H+, proton + D-Fructose 6-phosphate + 0.226574 prot_G01224 -> Uridine diphosphate + Fructose 1,6-bisphosphate in the chloroplast. UTP:D-fructose-6-phosphate 1-phosphotransferase (EC 2.7.1.11), encoded by ATBla_1_5G60310.
- Phosphoenolpyruvate + 2 H+, proton + IDP + 0.00453322 prot_G00300 + 0.00471225 prot_G00753 -> Pyruvate + ITP in the chloroplast. ITP:pyruvate 2-O-phosphotransferase (EC 2.7.1.40), encoded by ATBla_1_1G38960 and ATBla_1_3G32200.
- ITP + D-Fructose 6-phosphate + 0.226403 prot_G00558 -> IDP + Fructose 1,6-bisphosphate in the chloroplast. ITP:D-fructose-6-phosphate 1-phosphotransferase (EC 2.7.1.11), encoded by ATBla_1_2G22350.
- Phosphoenolpyruvate + 2 H+, proton + IDP + 0.00471225 prot_G00753 + 0.00459929 prot_G01276 -> Pyruvate + ITP in the chloroplast. ITP:pyruvate 2-O-phosphotransferase (EC 2.7.1.40), encoded by ATBla_1_3G32200 and ATBla_1_5G51680.
- ITP + D-Fructose 6-phosphate + 0.226574 prot_G01224 -> IDP + Fructose 1,6-bisphosphate in the chloroplast. ITP:D-fructose-6-phosphate 1-phosphotransferase (EC 2.7.1.11), encoded by ATBla_1_5G60310.
- Phosphoenolpyruvate + H+, proton + dADP + 0.00453322 prot_G00300 + 0.00471225 prot_G00753 -> Pyruvate + dATP in the chloroplast. dATP:pyruvate 2-O-phosphotransferase (EC 2.7.1.40), encoded by ATBla_1_1G38960 and ATBla_1_3G32200.
- Phosphoenolpyruvate + H+, proton + dADP + 0.00471225 prot_G00753 + 0.00459929 prot_G01276 -> Pyruvate + dATP in the chloroplast. dATP:pyruvate 2-O-phosphotransferase (EC 2.7.1.40), encoded by ATBla_1_3G32200 and ATBla_1_5G51680.
- Glutamine + H+, proton + Phenylpyruvate + 0.44804 prot_standard -> 2-Oxoglutaramate + Phenylalanine in the chloroplast. L-glutamine:phenylpyruvate aminotransferase (EC 2.6.1.64), no gene assigned. Evidence and GPR from Uniprot or BRENDA
- 2-Oxoglutaramate + Phenylalanine + 0.44804 prot_standard -> Glutamine + H+, proton + Phenylpyruvate in the chloroplast. L-glutamine:phenylpyruvate aminotransferase (reversible) (EC 2.6.1.64), no gene assigned. Evidence and GPR from Uniprot or BRENDA
- H+, proton + 10-Formyltetrahydrofolate + 0.0642185 prot_G01115 -> H2O, water + 5,10-Methenyltetrahydrofolate in the chloroplast. 5,10-Methenyltetrahydrofolate 5-hydrolase (decyclizing) (reversible) (EC 3.5.4.9), encoded by ATBla_1_4G10640.
- H2O, water + NADPH + 0.44804 prot_standard -> (6S)-6beta-Hydroxy-1,4,5,6-tetrahydronicotinamide-adenine dinucleotide phosphate in the chloroplast. spontaneous NADPH damaging; MNXR159750, no gene assigned.
- H2O, water + Adenosine 3',5'-bisphosphate + 0.44804 prot_standard -> Adenosine 5-monophosphate + Orthophosphate in the chloroplast. adenosine-3',5'-bisphosphate 3'-phosphohydrolase (EC 3.1.3.7, 3.1.3.97), no gene assigned. Imported from aragem model, gpr from Uniprot
- Adenosine 5-monophosphate + 2 H+, proton + Sulfite + Thioredoxin disulfide + 0.44804 prot_standard -> Adenosine 5-phosphosulfate + Thioredoxin in the chloroplast. AMP,sulfite:thioredoxin-disulfide oxidoreductase (adenosine-5'-phosphosulfate-forming) (EC 1.8.4.10), no gene assigned. Evidence and GPR from Uniprot or BRENDA
- Thiosulfate + Thioredoxin + O-Acetyl-L-serine + 0.0498755 prot_P47999 -> Acetate + 2 H+, proton + Sulfite + Cysteine + Thioredoxin disulfide in the chloroplast. O3-acetyl-L-serine:thiosulfate 2-amino-2-carboxyethyltransferase (reducing, L-cysteine-forming); (EC 2.5.1.47), encoded by At2g43750.
- Acetate + 2 H+, proton + Sulfite + Cysteine + Thioredoxin disulfide + 0.00533231 prot_P47999 -> Thiosulfate + Thioredoxin + O-Acetyl-L-serine in the chloroplast. O3-acetyl-L-serine:thiosulfate 2-amino-2-carboxyethyltransferase (reducing, L-cysteine-forming); (reversible) (EC 2.5.1.47), encoded by At2g43750.
- Thioredoxin + [Protein]-S-sulfanyl-L-cysteine + 0.44804 prot_standard -> H+, proton + Thioredoxin disulfide + [Protein]-L-cysteine + Hydrosulfide in the chloroplast. R12690 (EC 2.8.1.2), no gene assigned. Evidence and GPR from Uniprot or BRENDA
- 3 H+, proton + [PR0101] Isopentenyl_diphosphate + Dimethylallyl_diphosphate + 0.44804 prot_standard -> Diphosphate, Pyrophosphate + Neryl diphosphate in the chloroplast. dimethylallyl-diphosphate:isopentenyl-diphosphate dimethylallylcistransferase (EC 2.5.1.142, 2.5.1.28, 2.5.1.92), no gene assigned. Evidence and GPR from Uniprot or BRENDA
- Diphosphate, Pyrophosphate + all-trans-Octaprenyl diphosphate + 27.7594 prot_Q5M731 -> [PR0101] Isopentenyl_diphosphate + all-trans-Heptaprenyl diphosphate in the chloroplast. rxn12008 (EC 2.5.1.-), encoded by At1g22940. Imported from aragem model, gpr from Uniprot
- [PR0101] Isopentenyl_diphosphate + all-trans-Hexaprenyl diphosphate + 34.2924 prot_Q5M731 -> Diphosphate, Pyrophosphate + all-trans-Heptaprenyl diphosphate in the chloroplast. trans-hexaprenyltranstransferase (EC 2.5.1.-), encoded by At1g22940. Imported from aragem model, gpr from Uniprot
- Diphosphate, Pyrophosphate + all-trans-Octaprenyl diphosphate + 76.9609 prot_Q8S948 -> [PR0101] Isopentenyl_diphosphate + all-trans-Heptaprenyl diphosphate in the chloroplast. rxn12008 (EC 2.5.1.-), encoded by At1g78510. Imported from aragem model, gpr from Uniprot
- [PR0101] Isopentenyl_diphosphate + all-trans-Hexaprenyl diphosphate + 80.4705 prot_Q8S948 -> Diphosphate, Pyrophosphate + all-trans-Heptaprenyl diphosphate in the chloroplast. trans-hexaprenyltranstransferase (EC 2.5.1.-), encoded by At1g78510. Imported from aragem model, gpr from Uniprot
- Diphosphate, Pyrophosphate + all-trans-Octaprenyl diphosphate + 225.295 prot_Q9ZU77 -> [PR0101] Isopentenyl_diphosphate + all-trans-Heptaprenyl diphosphate in the chloroplast. rxn12008 (EC 2.5.1.-), encoded by At2g18620. Imported from aragem model, gpr from Uniprot
- [PR0101] Isopentenyl_diphosphate + all-trans-Hexaprenyl diphosphate + 236.586 prot_Q9ZU77 -> Diphosphate, Pyrophosphate + all-trans-Heptaprenyl diphosphate in the chloroplast. trans-hexaprenyltranstransferase (EC 2.5.1.-), encoded by At2g18620. Imported from aragem model, gpr from Uniprot
- Diphosphate, Pyrophosphate + all-trans-Octaprenyl diphosphate + 27.6895 prot_Q9LRR0 -> [PR0101] Isopentenyl_diphosphate + all-trans-Heptaprenyl diphosphate in the chloroplast. rxn12008 (EC 2.5.1.-), encoded by At3g14510. Imported from aragem model, gpr from Uniprot
- [PR0101] Isopentenyl_diphosphate + all-trans-Hexaprenyl diphosphate + 28.9043 prot_Q9LRR0 -> Diphosphate, Pyrophosphate + all-trans-Heptaprenyl diphosphate in the chloroplast. trans-hexaprenyltranstransferase (EC 2.5.1.-), encoded by At3g14510. Imported from aragem model, gpr from Uniprot
- Diphosphate, Pyrophosphate + all-trans-Octaprenyl diphosphate + 583.832 prot_Q9LUE1 -> [PR0101] Isopentenyl_diphosphate + all-trans-Heptaprenyl diphosphate in the chloroplast. rxn12008 (EC 2.5.1.-), encoded by At3g14530. Imported from aragem model, gpr from Uniprot
- [PR0101] Isopentenyl_diphosphate + all-trans-Hexaprenyl diphosphate + 603.511 prot_Q9LUE1 -> Diphosphate, Pyrophosphate + all-trans-Heptaprenyl diphosphate in the chloroplast. trans-hexaprenyltranstransferase (EC 2.5.1.-), encoded by At3g14530. Imported from aragem model, gpr from Uniprot
- Diphosphate, Pyrophosphate + all-trans-Octaprenyl diphosphate + 36.6633 prot_Q9LUD9 -> [PR0101] Isopentenyl_diphosphate + all-trans-Heptaprenyl diphosphate in the chloroplast. rxn12008 (EC 2.5.1.-), encoded by At3g14550. Imported from aragem model, gpr from Uniprot
- [PR0101] Isopentenyl_diphosphate + all-trans-Hexaprenyl diphosphate + 38.5495 prot_Q9LUD9 -> Diphosphate, Pyrophosphate + all-trans-Heptaprenyl diphosphate in the chloroplast. trans-hexaprenyltranstransferase (EC 2.5.1.-), encoded by At3g14550. Imported from aragem model, gpr from Uniprot
- Diphosphate, Pyrophosphate + all-trans-Octaprenyl diphosphate + 37.3429 prot_Q9LIA0 -> [PR0101] Isopentenyl_diphosphate + all-trans-Heptaprenyl diphosphate in the chloroplast. rxn12008 (EC 2.5.1.-), encoded by At3g29430. Imported from aragem model, gpr from Uniprot
- [PR0101] Isopentenyl_diphosphate + all-trans-Hexaprenyl diphosphate + 39.4941 prot_Q9LIA0 -> Diphosphate, Pyrophosphate + all-trans-Heptaprenyl diphosphate in the chloroplast. trans-hexaprenyltranstransferase (EC 2.5.1.-), encoded by At3g29430. Imported from aragem model, gpr from Uniprot
- Diphosphate, Pyrophosphate + all-trans-Octaprenyl diphosphate + 93.9666 prot_Q9LHR4 -> [PR0101] Isopentenyl_diphosphate + all-trans-Heptaprenyl diphosphate in the chloroplast. rxn12008 (EC 2.5.1.-), encoded by At3g32040. Imported from aragem model, gpr from Uniprot
- [PR0101] Isopentenyl_diphosphate + all-trans-Hexaprenyl diphosphate + 98.4127 prot_Q9LHR4 -> Diphosphate, Pyrophosphate + all-trans-Heptaprenyl diphosphate in the chloroplast. trans-hexaprenyltranstransferase (EC 2.5.1.-), encoded by At3g32040. Imported from aragem model, gpr from Uniprot
- Diphosphate, Pyrophosphate + all-trans-Octaprenyl diphosphate + 22.3278 prot_P34802 -> [PR0101] Isopentenyl_diphosphate + all-trans-Heptaprenyl diphosphate in the chloroplast. rxn12008 (EC 2.5.1.-), encoded by At4g36810. Imported from aragem model, gpr from Uniprot
- [PR0101] Isopentenyl_diphosphate + all-trans-Hexaprenyl diphosphate + 23.8807 prot_P34802 -> Diphosphate, Pyrophosphate + all-trans-Heptaprenyl diphosphate in the chloroplast. trans-hexaprenyltranstransferase (EC 2.5.1.-), encoded by At4g36810. Imported from aragem model, gpr from Uniprot
- Diphosphate, Pyrophosphate + 2-cis,6-cis-Farnesyl diphosphate + 0.44804 prot_standard -> [PR0101] Isopentenyl_diphosphate + Neryl diphosphate in the chloroplast. (reversible) (EC 2.5.1.142, 2.5.1.92), no gene assigned.
- [PR0101] Isopentenyl_diphosphate + all-trans-Pentaprenyl diphosphate + 39.6107 prot_Q5M731 -> Diphosphate, Pyrophosphate + all-trans-Hexaprenyl diphosphate in the chloroplast. PPTT (EC 2.5.1.-), encoded by At1g22940. Imported from aragem model, gpr from Uniprot
- Diphosphate, Pyrophosphate + Nerylneryl diphosphate + 0.44804 prot_standard -> [PR0101] Isopentenyl_diphosphate + 2-cis,6-cis-Farnesyl diphosphate in the chloroplast. (reversible) (EC 2.5.1.142), no gene assigned.
- [PR0101] Isopentenyl_diphosphate + all-trans-Pentaprenyl diphosphate + 83.1799 prot_Q8S948 -> Diphosphate, Pyrophosphate + all-trans-Hexaprenyl diphosphate in the chloroplast. PPTT (EC 2.5.1.-), encoded by At1g78510. Imported from aragem model, gpr from Uniprot
- [PR0101] Isopentenyl_diphosphate + all-trans-Pentaprenyl diphosphate + 244.955 prot_Q9ZU77 -> Diphosphate, Pyrophosphate + all-trans-Hexaprenyl diphosphate in the chloroplast. PPTT (EC 2.5.1.-), encoded by At2g18620. Imported from aragem model, gpr from Uniprot
- [PR0101] Isopentenyl_diphosphate + all-trans-Pentaprenyl diphosphate + 29.8548 prot_Q9LRR0 -> Diphosphate, Pyrophosphate + all-trans-Hexaprenyl diphosphate in the chloroplast. PPTT (EC 2.5.1.-), encoded by At3g14510. Imported from aragem model, gpr from Uniprot
- [PR0101] Isopentenyl_diphosphate + all-trans-Pentaprenyl diphosphate + 617.385 prot_Q9LUE1 -> Diphosphate, Pyrophosphate + all-trans-Hexaprenyl diphosphate in the chloroplast. PPTT (EC 2.5.1.-), encoded by At3g14530. Imported from aragem model, gpr from Uniprot
- [PR0101] Isopentenyl_diphosphate + all-trans-Pentaprenyl diphosphate + 40.0223 prot_Q9LUD9 -> Diphosphate, Pyrophosphate + all-trans-Hexaprenyl diphosphate in the chloroplast. PPTT (EC 2.5.1.-), encoded by At3g14550. Imported from aragem model, gpr from Uniprot
- [PR0101] Isopentenyl_diphosphate + all-trans-Pentaprenyl diphosphate + 41.1821 prot_Q9LIA0 -> Diphosphate, Pyrophosphate + all-trans-Hexaprenyl diphosphate in the chloroplast. PPTT (EC 2.5.1.-), encoded by At3g29430. Imported from aragem model, gpr from Uniprot
- [PR0101] Isopentenyl_diphosphate + all-trans-Pentaprenyl diphosphate + 101.841 prot_Q9LHR4 -> Diphosphate, Pyrophosphate + all-trans-Hexaprenyl diphosphate in the chloroplast. PPTT (EC 2.5.1.-), encoded by At3g32040. Imported from aragem model, gpr from Uniprot
- [PR0101] Isopentenyl_diphosphate + all-trans-Pentaprenyl diphosphate + 24.8043 prot_P34802 -> Diphosphate, Pyrophosphate + all-trans-Hexaprenyl diphosphate in the chloroplast. PPTT (EC 2.5.1.-), encoded by At4g36810. Imported from aragem model, gpr from Uniprot
- [PR0101] Isopentenyl_diphosphate + all-trans-Octaprenyl diphosphate + 27.7594 prot_Q5M731 -> Diphosphate, Pyrophosphate + all-trans-Nonaprenyl diphosphate in the chloroplast. (E)-octaprenyl-diphosphate:isopentenyl-diphosphate octaprenyltranstransferase (EC 2.5.1.-), encoded by At1g22940. Imported from aragem model, gpr from Uniprot
- [PR0101] Isopentenyl_diphosphate + all-trans-Octaprenyl diphosphate + 76.9609 prot_Q8S948 -> Diphosphate, Pyrophosphate + all-trans-Nonaprenyl diphosphate in the chloroplast. (E)-octaprenyl-diphosphate:isopentenyl-diphosphate octaprenyltranstransferase (EC 2.5.1.-), encoded by At1g78510. Imported from aragem model, gpr from Uniprot
- [PR0101] Isopentenyl_diphosphate + all-trans-Octaprenyl diphosphate + 225.295 prot_Q9ZU77 -> Diphosphate, Pyrophosphate + all-trans-Nonaprenyl diphosphate in the chloroplast. (E)-octaprenyl-diphosphate:isopentenyl-diphosphate octaprenyltranstransferase (EC 2.5.1.-), encoded by At2g18620. Imported from aragem model, gpr from Uniprot
- [PR0101] Isopentenyl_diphosphate + all-trans-Octaprenyl diphosphate + 27.6895 prot_Q9LRR0 -> Diphosphate, Pyrophosphate + all-trans-Nonaprenyl diphosphate in the chloroplast. (E)-octaprenyl-diphosphate:isopentenyl-diphosphate octaprenyltranstransferase (EC 2.5.1.-), encoded by At3g14510. Imported from aragem model, gpr from Uniprot
- [PR0101] Isopentenyl_diphosphate + all-trans-Octaprenyl diphosphate + 583.832 prot_Q9LUE1 -> Diphosphate, Pyrophosphate + all-trans-Nonaprenyl diphosphate in the chloroplast. (E)-octaprenyl-diphosphate:isopentenyl-diphosphate octaprenyltranstransferase (EC 2.5.1.-), encoded by At3g14530. Imported from aragem model, gpr from Uniprot
- [PR0101] Isopentenyl_diphosphate + all-trans-Octaprenyl diphosphate + 36.6633 prot_Q9LUD9 -> Diphosphate, Pyrophosphate + all-trans-Nonaprenyl diphosphate in the chloroplast. (E)-octaprenyl-diphosphate:isopentenyl-diphosphate octaprenyltranstransferase (EC 2.5.1.-), encoded by At3g14550. Imported from aragem model, gpr from Uniprot
- [PR0101] Isopentenyl_diphosphate + all-trans-Octaprenyl diphosphate + 37.3429 prot_Q9LIA0 -> Diphosphate, Pyrophosphate + all-trans-Nonaprenyl diphosphate in the chloroplast. (E)-octaprenyl-diphosphate:isopentenyl-diphosphate octaprenyltranstransferase (EC 2.5.1.-), encoded by At3g29430. Imported from aragem model, gpr from Uniprot
- [PR0101] Isopentenyl_diphosphate + all-trans-Octaprenyl diphosphate + 93.9666 prot_Q9LHR4 -> Diphosphate, Pyrophosphate + all-trans-Nonaprenyl diphosphate in the chloroplast. (E)-octaprenyl-diphosphate:isopentenyl-diphosphate octaprenyltranstransferase (EC 2.5.1.-), encoded by At3g32040. Imported from aragem model, gpr from Uniprot
- [PR0101] Isopentenyl_diphosphate + all-trans-Octaprenyl diphosphate + 22.3278 prot_P34802 -> Diphosphate, Pyrophosphate + all-trans-Nonaprenyl diphosphate in the chloroplast. (E)-octaprenyl-diphosphate:isopentenyl-diphosphate octaprenyltranstransferase (EC 2.5.1.-), encoded by At4g36810. Imported from aragem model, gpr from Uniprot
- [PR0101] Isopentenyl_diphosphate + Neryl diphosphate + 0.44804 prot_standard -> Diphosphate, Pyrophosphate + 2-cis,6-cis-Farnesyl diphosphate in the chloroplast. R12638 (EC 2.5.1.142, 2.5.1.92), no gene assigned.
- [PR0101] Isopentenyl_diphosphate + 2-cis,6-cis-Farnesyl diphosphate + 0.44804 prot_standard -> Diphosphate, Pyrophosphate + Nerylneryl diphosphate in the chloroplast. R12639 (EC 2.5.1.142), no gene assigned.
- [PR0101] Isopentenyl_diphosphate + all-trans-Heptaprenyl diphosphate + 36.0549 prot_Q5M731 -> Diphosphate, Pyrophosphate + all-trans-Octaprenyl diphosphate in the chloroplast. (E)-heptaprenyl-diphosphate:isopentenyl-diphosphate heptaprenyltranstransferase, encoded by At1g22940.
- [PR0101] Isopentenyl_diphosphate + all-trans-Heptaprenyl diphosphate + 0.4159 prot_Q8S948 -> Diphosphate, Pyrophosphate + all-trans-Octaprenyl diphosphate in the chloroplast. (E)-heptaprenyl-diphosphate:isopentenyl-diphosphate heptaprenyltranstransferase, encoded by At1g78510.
- [PR0101] Isopentenyl_diphosphate + all-trans-Heptaprenyl diphosphate + 9.44192 prot_Q9ZU77 -> Diphosphate, Pyrophosphate + all-trans-Octaprenyl diphosphate in the chloroplast. (E)-heptaprenyl-diphosphate:isopentenyl-diphosphate heptaprenyltranstransferase, encoded by At2g18620.
- [PR0101] Isopentenyl_diphosphate + all-trans-Heptaprenyl diphosphate + 9.82222 prot_Q9LRR0 -> Diphosphate, Pyrophosphate + all-trans-Octaprenyl diphosphate in the chloroplast. (E)-heptaprenyl-diphosphate:isopentenyl-diphosphate heptaprenyltranstransferase, encoded by At3g14510.
- [PR0101] Isopentenyl_diphosphate + all-trans-Heptaprenyl diphosphate + 9.76591 prot_Q9LUE1 -> Diphosphate, Pyrophosphate + all-trans-Octaprenyl diphosphate in the chloroplast. (E)-heptaprenyl-diphosphate:isopentenyl-diphosphate heptaprenyltranstransferase, encoded by At3g14530.
- [PR0101] Isopentenyl_diphosphate + all-trans-Heptaprenyl diphosphate + 9.80909 prot_Q9LUD9 -> Diphosphate, Pyrophosphate + all-trans-Octaprenyl diphosphate in the chloroplast. (E)-heptaprenyl-diphosphate:isopentenyl-diphosphate heptaprenyltranstransferase, encoded by At3g14550.
- [PR0101] Isopentenyl_diphosphate + all-trans-Heptaprenyl diphosphate + 9.72273 prot_Q9LIA0 -> Diphosphate, Pyrophosphate + all-trans-Octaprenyl diphosphate in the chloroplast. (E)-heptaprenyl-diphosphate:isopentenyl-diphosphate heptaprenyltranstransferase, encoded by At3g29430.
- [PR0101] Isopentenyl_diphosphate + all-trans-Heptaprenyl diphosphate + 9.83232 prot_Q9LHR4 -> Diphosphate, Pyrophosphate + all-trans-Octaprenyl diphosphate in the chloroplast. (E)-heptaprenyl-diphosphate:isopentenyl-diphosphate heptaprenyltranstransferase, encoded by At3g32040.
- [PR0101] Isopentenyl_diphosphate + all-trans-Heptaprenyl diphosphate + 10.1449 prot_P34802 -> Diphosphate, Pyrophosphate + all-trans-Octaprenyl diphosphate in the chloroplast. (E)-heptaprenyl-diphosphate:isopentenyl-diphosphate heptaprenyltranstransferase, encoded by At4g36810.
- Phosphoenolpyruvate + 2 H+, proton + dGDP + 0.00542854 prot_Q93Z53 + 0.00564667 prot_Q9LIK0 -> Pyruvate + dGTP in the chloroplast. dGTP:pyruvate 2-O-phosphotransferase (EC 2.7.1.40), encoded by At1g32440 and At3g22960.
- Phosphoenolpyruvate + 2 H+, proton + dGDP + 0.00550718 prot_Q9FLW9 + 0.00564667 prot_Q9LIK0 -> Pyruvate + dGTP in the chloroplast. dGTP:pyruvate 2-O-phosphotransferase (EC 2.7.1.40), encoded by At3g22960 and At5g52920.
- NADPH + H+, proton + Thioredoxin disulfide + 0.14108 prot_O22229 -> NADP+ + Thioredoxin in the chloroplast. NADPH:oxidized-thioredoxin oxidoreductase (EC 1.8.1.9), encoded by At2g41680.